Sesquiterpenoid and triterpenoid biosynthesis - Nostoc sp. NIES-3756
KEGG pathway non00909
Organism: Nostoc sp. NIES-3756 (Prokaryotes > Bacteria > Cyanobacteriota > Nostoc)
Derived from the reference map by orthology, which does not show that the pathway is active here.
Class: Metabolism > Metabolism of terpenoids and polyketides

Reactions:
* trans,trans-Farnesyl diphosphate => Presqualene diphosphate. 2 trans,trans-Farnesyl diphosphate <=> Diphosphate + Presqualene diphosphate (R00702, EC 2.5.1.21). Catalysed by farnesyl-diphosphate farnesyltransferase: NOS3756_49790.
* Presqualene diphosphate => Squalene. Presqualene diphosphate + NADPH + H+ <=> Diphosphate + Squalene + NADP+ (R02872, EC 2.5.1.21). Catalysed by farnesyl-diphosphate farnesyltransferase: NOS3756_49790.
* Squalene <=> Diploptene (R07322, EC 5.4.99.17). Catalysed by squalene-hopene/tetraprenyl-beta-curcumene cyclase: NOS3756_03280.
* Squalene => Diplopterol. Squalene + H2O <=> Diplopterol (R07323, EC 4.2.1.129). Catalysed by squalene-hopene/tetraprenyl-beta-curcumene cyclase: NOS3756_03280.
